ethylene glycol degradation in an organism or community that the file does not name
Subsystem of B_longum_NCC2705 (cumbof/muODE), a genome-scale metabolic model of an organism or community that the file does not name. It holds 4 reactions and 1 gene.

reaction | equation | compartment | EC | gene rule | PMID
rxn01305_c0: 1,2-Ethanediol:NAD+ oxidoreductase | NAD + 1,2-Ethanediol ⇌ H+ + NADH + Glycolaldehyde | cytosol | 1.1.1.77 | NC_004307_2_1693 | -
rxn01615_c0: Propane-1,2-diol:NAD+ oxidoreductase | NAD + 1,2-Propanediol ⇌ H+ + NADH + L-Lactaldehyde | cytosol | 1.1.1.77 | NC_004307_2_1693 | -
rxn15317_c0: (S)-Propane-1,2-diol:NAD+ oxidoreductase | NAD + (2S)-propane-1,2-diol ⇌ H+ + NADH + L-Lactaldehyde | cytosol | 1.1.1.77 | NC_004307_2_1693 | -
rxn02209_c0: (R)-Propane-1,2-diol:NAD+ oxidoreductase | NAD + (R)-1,2-Propanediol ⇌ H+ + NADH + D-Lactaldehyde | cytosol | 1.1.1.77 | NC_004307_2_1693 | -